glycine synthesis in Arabidopsis thaliana
Subsystem of Result_Arabidopsis_CoreModel (ankueken/SCC), a genome-scale metabolic model of Arabidopsis thaliana. It holds 7 reactions and 17 genes.

1. Thr aldolase (ThrA_c), EC 4.1.2.5
   Threonine → Acetaldehyde + Glycine  (cytosol)
   Genes: THA1 [AT1G08630]

2. ACD oxidoreductase (ACDOxRed_c), EC 1.2.1.3
   H2O, water + NAD+ + Acetaldehyde → H+, proton + NADH + Acetate  (cytosol)
   Genes: ALDH22A1 [AT3G66658] or ALDH2C4 [AT3G24503] or ALDH3F1 [AT4G36250] or ALDH3H1 [AT1G44170] or ALDH7B4 [AT1G54100]

3. Catalase (CAT_h), EC 1.11.1.6
   2 Hydrogen peroxide → 2 H2O, water + O2, oxygen  (chloroplast)
   Genes: 4*(CAT3 [AT1G20620] or CAT1 [AT1G20630] or CAT2 [AT4G35090])

4. GCA oxidase (GCAO_h), EC 1.1.3.15
   O2, oxygen + Glycolate → Glyoxylate + Hydrogen peroxide  (chloroplast)
   Genes: GOX1 [AT3G14420] or GOX2 [AT3G14415]

5. Ser:GLX aminotransferase (SGAT_h), EC 2.6.1.45
   Serine + Glyoxylate → Glycine + Hydroxypyruvate  (chloroplast)
   Genes: 2*(AGT [AT2G13360]

6. GCEA dehydrogenase (GCEADH_h), EC 1.1.1.29
   H+, proton + NADH + Hydroxypyruvate → NAD+ + Glycerate  (chloroplast)
   Genes: HPR [AT1G68010]

7. Glu:GLX aminotransferase (GGAT_h), EC 2.6.1.4
   Glutamate + Glyoxylate → alpha-Ketoglutarate, 2-Oxoglutarate + Glycine  (chloroplast)
   Genes: GGT1 [AT1G23310] or AOAT2 [AT1G70580]

Genes: THA1, ALDH22A1, ALDH2C4, ALDH3F1, ALDH3H1, ALDH7B4, GOX1, GOX2, 4*, CAT3, CAT1, CAT2, 2*, AGT, HPR, GGT1, AOAT2